Terpenoid backbone biosynthesis in Streptococcus oralis (strain Uo5)
Subsystem of Path2Models BMID000000140994, a genome-scale metabolic model of Streptococcus oralis (strain Uo5). It holds 14 reactions and 18 genes.
The model assigns no subsystems; reactions are grouped by the KEGG pathway of their KEGG reaction, so a group may be only a fragment of its pathway. Arrows are two-way because the pipeline did not curate directions.

- H(+) + CoA + (3S)-3-hydroxy-3-methylglutaryl-CoA(5-) ⇌ acetoacetyl-CoA(4-) + H2O + acetyl-CoA(4-) in the intracellular. acetyl-CoA:acetoacetyl-CoA C-acetyltransferase (thioester-hydrolysing, carboxymethyl-forming) (EC 2.3.3.10, 4.1.3.5), encoded by SOR_1537.
- CoA + acetoacetyl-CoA(4-) ⇌ 2 acetyl-CoA(4-) in the intracellular. Acetyl-CoA:acetyl-CoA C-acetyltransferase (EC 2.3.1.16, 2.3.1.9), encoded by SOR_1947.
- 2 H(+) + 2 NADH(2-) + (3S)-3-hydroxy-3-methylglutaryl-CoA(5-) ⇌ CoA + (R)-mevalonate + 2 NAD(+) in the intracellular. (R)-Mevalonate:NAD+ oxidoreductase (CoA-acetylating) (EC 1.1.1.88), encoded by SOR_1536 or MetaCyc_GH8G_1536_MONOMER.
- H(+) + (R)-5-phosphonatomevalonate(3-) + ADP ⇌ ATP + (R)-mevalonate in the intracellular. ATP:(R)-mevalonate 5-phosphotransferase (EC 2.7.1.36), encoded by SOR_1631 or MetaCyc_GH8G_1631_MONOMER.
- 2 H(+) + (3S)-3-hydroxy-3-methylglutaryl-CoA(5-) + 2 NADPH ⇌ CoA + (R)-mevalonate + 2 NADP(+) in the intracellular. (R)-Mevalonate:NADP+ oxidoreductase (CoA acylating) (EC 1.1.1.34), encoded by SOR_1536 or MetaCyc_GH8G_1536_MONOMER.
- Dimethylallyl diphosphate ⇌ Isopentenyl diphosphate in the intracellular. Isopentenyl-diphosphate delta3-delta2-isomerase (EC 5.3.3.2), encoded by SOR_1628 or MetaCyc_GH8G_1628_MONOMER.
- H(+) + CO(2) + ADP + Isopentenyl diphosphate + phosphate ⇌ ATP + (R)-Mevalonate-5-diphosphate in the intracellular. ATP:(R)-5-diphosphomevalonate carboxy-lyase (adding ATP; isopentenyl-diphosphate-forming) (EC 4.1.1.33), encoded by SOR_1630 or MetaCyc_GH8G_1630_MONOMER.
- (R)-Mevalonate-5-diphosphate + ADP ⇌ H(+) + ATP + (R)-5-phosphonatomevalonate(3-) in the intracellular. ATP:(R)-5-phosphomevalonate phosphotransferase (EC 2.7.4.2), encoded by SOR_1629 or MetaCyc_GH8G_1629_MONOMER.
- Dimethylallyl diphosphate + Isopentenyl diphosphate ⇌ Geranyl diphosphate + diphosphate(3-) in the intracellular. GPPSYN-RXN (EC 2.5.1.1, 2.5.1.10, 2.5.1.29), encoded by SOR_0858 or MetaCyc_GH8G_858_MONOMER.
- Geranyl diphosphate + Isopentenyl diphosphate ⇌ diphosphate(3-) + Farnesyl diphosphate in the intracellular. Geranyl-diphosphate:isopentenyl-diphosphate geranyltrans-transferase (EC 2.5.1.1, 2.5.1.10, 2.5.1.29), encoded by SOR_0858 or MetaCyc_GH8G_858_MONOMER.
- Farnesyl diphosphate + 8 Isopentenyl diphosphate ⇌ 8 diphosphate(3-) + Undecaprenyl diphosphate in the intracellular. (2E,6E)-farnesyl-diphosphate:isopentenyl-diphosphate cistransferase (adding 8 isopentenyl units) (EC 2.5.1.31), encoded by SOR_1731 or MetaCyc_GH8G_1731_MONOMER.
- H(+) + diphosphate(3-) + 4-CDP-2-C-methyl-D-erythritol(2-) ⇌ H(+) + 2-C-methyl-D-erythritol 4-phosphate(2-) + CTP(3-) in the intracellular. CTP: 2-C-Methyl-D-erythritol 4-phosphate cytidylyltransferase (EC 2.7.7.60), encoded by SOR_1099.
- Farnesyl diphosphate + Isopentenyl diphosphate ⇌ diphosphate(3-) + Geranylgeranyl diphosphate in the intracellular. trans,trans-Farnesyl-diphosphate:isopentenyl-diphosphate farnesyltranstransferase (EC 2.5.1.29), encoded by SOR_0858.
- H(+) + pyruvate + D-glyceraldehyde 3-phosphate ⇌ CO(2) + 1-deoxy-D-xylulose 5-phosphate(2-) in the intracellular. 1-Deoxy-D-xylulose-5-phosphate pyruvate-lyase (carboxylating) (EC 2.2.1.7), encoded by MetaCyc_GH8G_988_MONOMER.